One subsystem of Model Exported from COBRA Toolbox (hongzhonglu/yeast_GEM_multi_omics_analysis), a genome-scale metabolic model of Saccharomyces cerevisiae S288C: 83 reactions and 3 genes.

reaction | equation | compartment | EC | gene rule | PMID
inositolphosphotransferase (PI (1-16:0, 2-16:1) MIPC-A (C24)) | mannosylinositol phosphorylceramide A (C24) + 1-phosphatidyl-1D-myo-inositol (1-16:0, 2-16:1) => inositol phosphomannosylinositol phosphoceramide A (C24) + diglyceride (1-16:0, 2-16:1) | cytoplasm | - | IPT1 [YDR072C] | -
inositolphosphotransferase (PI (1-16:1, 2-16:1) MIPC-A (C24)) | mannosylinositol phosphorylceramide A (C24) + 1-phosphatidyl-1D-myo-inositol (1-16:1, 2-16:1) => inositol phosphomannosylinositol phosphoceramide A (C24) + diglyceride (1-16:1, 2-16:1) | cytoplasm | - | IPT1 [YDR072C] | -
inositolphosphotransferase (PI (1-18:0, 2-16:1) MIPC-A (C24)) | mannosylinositol phosphorylceramide A (C24) + 1-phosphatidyl-1D-myo-inositol (1-18:0, 2-16:1) => inositol phosphomannosylinositol phosphoceramide A (C24) + diglyceride (1-18:0, 2-16:1) | cytoplasm | - | IPT1 [YDR072C] | -
inositolphosphotransferase (PI (1-18:1, 2-16:1) MIPC-A (C24)) | mannosylinositol phosphorylceramide A (C24) + 1-phosphatidyl-1D-myo-inositol (1-18:1, 2-16:1) => inositol phosphomannosylinositol phosphoceramide A (C24) + diglyceride (1-18:1, 2-16:1) | cytoplasm | - | IPT1 [YDR072C] | -
inositolphosphotransferase (PI (1-16:0, 2-18:1) MIPC-A (C24)) | mannosylinositol phosphorylceramide A (C24) + 1-phosphatidyl-1D-myo-inositol (1-16:0, 2-18:1) => inositol phosphomannosylinositol phosphoceramide A (C24) + diglyceride (1-16:0, 2-18:1) | cytoplasm | - | IPT1 [YDR072C] | -
inositolphosphotransferase (PI (1-16:1, 2-18:1) MIPC-A (C24)) | mannosylinositol phosphorylceramide A (C24) + 1-phosphatidyl-1D-myo-inositol (1-16:1, 2-18:1) => inositol phosphomannosylinositol phosphoceramide A (C24) + diglyceride (1-16:1, 2-18:1) | cytoplasm | - | IPT1 [YDR072C] | -
inositolphosphotransferase (PI (1-18:0, 2-18:1) MIPC-A (C24)) | mannosylinositol phosphorylceramide A (C24) + 1-phosphatidyl-1D-myo-inositol (1-18:0, 2-18:1) => inositol phosphomannosylinositol phosphoceramide A (C24) + diglyceride (1-18:0, 2-18:1) | cytoplasm | - | IPT1 [YDR072C] | -
inositolphosphotransferase (PI (1-18:1, 2-18:1) MIPC-A (C24)) | mannosylinositol phosphorylceramide A (C24) + 1-phosphatidyl-1D-myo-inositol (1-18:1, 2-18:1) => inositol phosphomannosylinositol phosphoceramide A (C24) + diglyceride (1-18:1, 2-18:1) | cytoplasm | - | IPT1 [YDR072C] | -
inositolphosphotransferase (PI (1-16:0, 2-16:1) MIPC-A (C26)) | mannosylinositol phosphorylceramide A (C26) + 1-phosphatidyl-1D-myo-inositol (1-16:0, 2-16:1) => inositol phosphomannosylinositol phosphoceramide A (C26) + diglyceride (1-16:0, 2-16:1) | cytoplasm | - | IPT1 [YDR072C] | -
inositolphosphotransferase (PI (1-16:1, 2-16:1) MIPC-A (C26)) | mannosylinositol phosphorylceramide A (C26) + 1-phosphatidyl-1D-myo-inositol (1-16:1, 2-16:1) => inositol phosphomannosylinositol phosphoceramide A (C26) + diglyceride (1-16:1, 2-16:1) | cytoplasm | - | IPT1 [YDR072C] | -
inositolphosphotransferase (PI (1-18:0, 2-16:1) MIPC-A (C26)) | mannosylinositol phosphorylceramide A (C26) + 1-phosphatidyl-1D-myo-inositol (1-18:0, 2-16:1) => inositol phosphomannosylinositol phosphoceramide A (C26) + diglyceride (1-18:0, 2-16:1) | cytoplasm | - | IPT1 [YDR072C] | -
inositolphosphotransferase (PI (1-18:1, 2-16:1) MIPC-A (C26)) | mannosylinositol phosphorylceramide A (C26) + 1-phosphatidyl-1D-myo-inositol (1-18:1, 2-16:1) => inositol phosphomannosylinositol phosphoceramide A (C26) + diglyceride (1-18:1, 2-16:1) | cytoplasm | - | IPT1 [YDR072C] | -
inositolphosphotransferase (PI (1-16:0, 2-18:1) MIPC-A (C26)) | mannosylinositol phosphorylceramide A (C26) + 1-phosphatidyl-1D-myo-inositol (1-16:0, 2-18:1) => inositol phosphomannosylinositol phosphoceramide A (C26) + diglyceride (1-16:0, 2-18:1) | cytoplasm | - | IPT1 [YDR072C] | -
inositolphosphotransferase (PI (1-16:1, 2-18:1) MIPC-A (C26)) | mannosylinositol phosphorylceramide A (C26) + 1-phosphatidyl-1D-myo-inositol (1-16:1, 2-18:1) => inositol phosphomannosylinositol phosphoceramide A (C26) + diglyceride (1-16:1, 2-18:1) | cytoplasm | - | IPT1 [YDR072C] | -
inositolphosphotransferase (PI (1-18:0, 2-18:1) MIPC-A (C26)) | mannosylinositol phosphorylceramide A (C26) + 1-phosphatidyl-1D-myo-inositol (1-18:0, 2-18:1) => inositol phosphomannosylinositol phosphoceramide A (C26) + diglyceride (1-18:0, 2-18:1) | cytoplasm | - | IPT1 [YDR072C] | -
inositolphosphotransferase (PI (1-18:1, 2-18:1) MIPC-A (C26)) | mannosylinositol phosphorylceramide A (C26) + 1-phosphatidyl-1D-myo-inositol (1-18:1, 2-18:1) => inositol phosphomannosylinositol phosphoceramide A (C26) + diglyceride (1-18:1, 2-18:1) | cytoplasm | - | IPT1 [YDR072C] | -
inositolphosphotransferase (PI (1-16:0, 2-16:1) MIPC-B' (C24)) | mannosylinositol phosphorylceramide B' (C24) + 1-phosphatidyl-1D-myo-inositol (1-16:0, 2-16:1) => inositol phosphomannosylinositol phosphoceramide B' (C24) + diglyceride (1-16:0, 2-16:1) | cytoplasm | - | IPT1 [YDR072C] | -
inositolphosphotransferase (PI (1-16:1, 2-16:1) MIPC-B' (C24)) | mannosylinositol phosphorylceramide B' (C24) + 1-phosphatidyl-1D-myo-inositol (1-16:1, 2-16:1) => inositol phosphomannosylinositol phosphoceramide B' (C24) + diglyceride (1-16:1, 2-16:1) | cytoplasm | - | IPT1 [YDR072C] | -
inositolphosphotransferase (PI (1-18:0, 2-16:1) MIPC-B' (C24)) | mannosylinositol phosphorylceramide B' (C24) + 1-phosphatidyl-1D-myo-inositol (1-18:0, 2-16:1) => inositol phosphomannosylinositol phosphoceramide B' (C24) + diglyceride (1-18:0, 2-16:1) | cytoplasm | - | IPT1 [YDR072C] | -
inositolphosphotransferase (PI (1-18:1, 2-16:1) MIPC-B' (C24)) | mannosylinositol phosphorylceramide B' (C24) + 1-phosphatidyl-1D-myo-inositol (1-18:1, 2-16:1) => inositol phosphomannosylinositol phosphoceramide B' (C24) + diglyceride (1-18:1, 2-16:1) | cytoplasm | - | IPT1 [YDR072C] | -
inositolphosphotransferase (PI (1-16:0, 2-18:1) MIPC-B' (C24)) | mannosylinositol phosphorylceramide B' (C24) + 1-phosphatidyl-1D-myo-inositol (1-16:0, 2-18:1) => inositol phosphomannosylinositol phosphoceramide B' (C24) + diglyceride (1-16:0, 2-18:1) | cytoplasm | - | IPT1 [YDR072C] | -
inositolphosphotransferase (PI (1-16:1, 2-18:1) MIPC-B' (C24)) | mannosylinositol phosphorylceramide B' (C24) + 1-phosphatidyl-1D-myo-inositol (1-16:1, 2-18:1) => inositol phosphomannosylinositol phosphoceramide B' (C24) + diglyceride (1-16:1, 2-18:1) | cytoplasm | - | IPT1 [YDR072C] | -
inositolphosphotransferase (PI (1-18:0, 2-18:1) MIPC-B' (C24)) | mannosylinositol phosphorylceramide B' (C24) + 1-phosphatidyl-1D-myo-inositol (1-18:0, 2-18:1) => inositol phosphomannosylinositol phosphoceramide B' (C24) + diglyceride (1-18:0, 2-18:1) | cytoplasm | - | IPT1 [YDR072C] | -
inositolphosphotransferase (PI (1-18:1, 2-18:1) MIPC-B' (C24)) | mannosylinositol phosphorylceramide B' (C24) + 1-phosphatidyl-1D-myo-inositol (1-18:1, 2-18:1) => inositol phosphomannosylinositol phosphoceramide B' (C24) + diglyceride (1-18:1, 2-18:1) | cytoplasm | - | IPT1 [YDR072C] | -
inositolphosphotransferase (PI (1-16:0, 2-16:1) MIPC-B' (C26)) | mannosylinositol phosphorylceramide B' (C26) + 1-phosphatidyl-1D-myo-inositol (1-16:0, 2-16:1) => inositol phosphomannosylinositol phosphoceramide B' (C26) + diglyceride (1-16:0, 2-16:1) | cytoplasm | - | IPT1 [YDR072C] | -
inositolphosphotransferase (PI (1-16:1, 2-16:1) MIPC-B' (C26)) | mannosylinositol phosphorylceramide B' (C26) + 1-phosphatidyl-1D-myo-inositol (1-16:1, 2-16:1) => inositol phosphomannosylinositol phosphoceramide B' (C26) + diglyceride (1-16:1, 2-16:1) | cytoplasm | - | IPT1 [YDR072C] | -
inositolphosphotransferase (PI (1-18:0, 2-16:1) MIPC-B' (C26)) | mannosylinositol phosphorylceramide B' (C26) + 1-phosphatidyl-1D-myo-inositol (1-18:0, 2-16:1) => inositol phosphomannosylinositol phosphoceramide B' (C26) + diglyceride (1-18:0, 2-16:1) | cytoplasm | - | IPT1 [YDR072C] | -
inositolphosphotransferase (PI (1-18:1, 2-16:1) MIPC-B' (C26)) | mannosylinositol phosphorylceramide B' (C26) + 1-phosphatidyl-1D-myo-inositol (1-18:1, 2-16:1) => inositol phosphomannosylinositol phosphoceramide B' (C26) + diglyceride (1-18:1, 2-16:1) | cytoplasm | - | IPT1 [YDR072C] | -
inositolphosphotransferase (PI (1-16:0, 2-18:1) MIPC-B' (C26)) | mannosylinositol phosphorylceramide B' (C26) + 1-phosphatidyl-1D-myo-inositol (1-16:0, 2-18:1) => inositol phosphomannosylinositol phosphoceramide B' (C26) + diglyceride (1-16:0, 2-18:1) | cytoplasm | - | IPT1 [YDR072C] | -
inositolphosphotransferase (PI (1-16:1, 2-18:1) MIPC-B' (C26)) | mannosylinositol phosphorylceramide B' (C26) + 1-phosphatidyl-1D-myo-inositol (1-16:1, 2-18:1) => inositol phosphomannosylinositol phosphoceramide B' (C26) + diglyceride (1-16:1, 2-18:1) | cytoplasm | - | IPT1 [YDR072C] | -
inositolphosphotransferase (PI (1-18:0, 2-18:1) MIPC-B' (C26)) | mannosylinositol phosphorylceramide B' (C26) + 1-phosphatidyl-1D-myo-inositol (1-18:0, 2-18:1) => inositol phosphomannosylinositol phosphoceramide B' (C26) + diglyceride (1-18:0, 2-18:1) | cytoplasm | - | IPT1 [YDR072C] | -
inositolphosphotransferase (PI (1-18:1, 2-18:1) MIPC-B' (C26)) | mannosylinositol phosphorylceramide B' (C26) + 1-phosphatidyl-1D-myo-inositol (1-18:1, 2-18:1) => inositol phosphomannosylinositol phosphoceramide B' (C26) + diglyceride (1-18:1, 2-18:1) | cytoplasm | - | IPT1 [YDR072C] | -
inositolphosphotransferase (PI (1-16:0, 2-16:1) MIPC-B (C24)) | mannosylinositol phosphorylceramide B (C24) + 1-phosphatidyl-1D-myo-inositol (1-16:0, 2-16:1) => inositol phosphomannosylinositol phosphoceramide B (C24) + diglyceride (1-16:0, 2-16:1) | cytoplasm | - | IPT1 [YDR072C] | -
inositolphosphotransferase (PI (1-16:1, 2-16:1) MIPC-B (C24)) | mannosylinositol phosphorylceramide B (C24) + 1-phosphatidyl-1D-myo-inositol (1-16:1, 2-16:1) => inositol phosphomannosylinositol phosphoceramide B (C24) + diglyceride (1-16:1, 2-16:1) | cytoplasm | - | IPT1 [YDR072C] | -
inositolphosphotransferase (PI (1-18:0, 2-16:1) MIPC-B (C24)) | mannosylinositol phosphorylceramide B (C24) + 1-phosphatidyl-1D-myo-inositol (1-18:0, 2-16:1) => inositol phosphomannosylinositol phosphoceramide B (C24) + diglyceride (1-18:0, 2-16:1) | cytoplasm | - | IPT1 [YDR072C] | -
inositolphosphotransferase (PI (1-18:1, 2-16:1) MIPC-B (C24)) | mannosylinositol phosphorylceramide B (C24) + 1-phosphatidyl-1D-myo-inositol (1-18:1, 2-16:1) => inositol phosphomannosylinositol phosphoceramide B (C24) + diglyceride (1-18:1, 2-16:1) | cytoplasm | - | IPT1 [YDR072C] | -
inositolphosphotransferase (PI (1-16:0, 2-18:1) MIPC-B (C24)) | mannosylinositol phosphorylceramide B (C24) + 1-phosphatidyl-1D-myo-inositol (1-16:0, 2-18:1) => inositol phosphomannosylinositol phosphoceramide B (C24) + diglyceride (1-16:0, 2-18:1) | cytoplasm | - | IPT1 [YDR072C] | -
inositolphosphotransferase (PI (1-16:1, 2-18:1) MIPC-B (C24)) | mannosylinositol phosphorylceramide B (C24) + 1-phosphatidyl-1D-myo-inositol (1-16:1, 2-18:1) => inositol phosphomannosylinositol phosphoceramide B (C24) + diglyceride (1-16:1, 2-18:1) | cytoplasm | - | IPT1 [YDR072C] | -
inositolphosphotransferase (PI (1-18:0, 2-18:1) MIPC-B (C24)) | mannosylinositol phosphorylceramide B (C24) + 1-phosphatidyl-1D-myo-inositol (1-18:0, 2-18:1) => inositol phosphomannosylinositol phosphoceramide B (C24) + diglyceride (1-18:0, 2-18:1) | cytoplasm | - | IPT1 [YDR072C] | -
inositolphosphotransferase (PI (1-18:1, 2-18:1) MIPC-B (C24)) | mannosylinositol phosphorylceramide B (C24) + 1-phosphatidyl-1D-myo-inositol (1-18:1, 2-18:1) => inositol phosphomannosylinositol phosphoceramide B (C24) + diglyceride (1-18:1, 2-18:1) | cytoplasm | - | IPT1 [YDR072C] | -
inositolphosphotransferase (PI (1-16:0, 2-16:1) MIPC-B (C26)) | mannosylinositol phosphorylceramide B (C26) + 1-phosphatidyl-1D-myo-inositol (1-16:0, 2-16:1) => inositol phosphomannosylinositol phosphoceramide B (C26) + diglyceride (1-16:0, 2-16:1) | cytoplasm | - | IPT1 [YDR072C] | -
inositolphosphotransferase (PI (1-16:1, 2-16:1) MIPC-B (C26)) | mannosylinositol phosphorylceramide B (C26) + 1-phosphatidyl-1D-myo-inositol (1-16:1, 2-16:1) => inositol phosphomannosylinositol phosphoceramide B (C26) + diglyceride (1-16:1, 2-16:1) | cytoplasm | - | IPT1 [YDR072C] | -
inositolphosphotransferase (PI (1-18:0, 2-16:1) MIPC-B (C26)) | mannosylinositol phosphorylceramide B (C26) + 1-phosphatidyl-1D-myo-inositol (1-18:0, 2-16:1) => inositol phosphomannosylinositol phosphoceramide B (C26) + diglyceride (1-18:0, 2-16:1) | cytoplasm | - | IPT1 [YDR072C] | -
inositolphosphotransferase (PI (1-18:1, 2-16:1) MIPC-B (C26)) | mannosylinositol phosphorylceramide B (C26) + 1-phosphatidyl-1D-myo-inositol (1-18:1, 2-16:1) => inositol phosphomannosylinositol phosphoceramide B (C26) + diglyceride (1-18:1, 2-16:1) | cytoplasm | - | IPT1 [YDR072C] | -
inositolphosphotransferase (PI (1-16:0, 2-18:1) MIPC-B (C26)) | mannosylinositol phosphorylceramide B (C26) + 1-phosphatidyl-1D-myo-inositol (1-16:0, 2-18:1) => inositol phosphomannosylinositol phosphoceramide B (C26) + diglyceride (1-16:0, 2-18:1) | cytoplasm | - | IPT1 [YDR072C] | -
inositolphosphotransferase (PI (1-16:1, 2-18:1) MIPC-B (C26)) | mannosylinositol phosphorylceramide B (C26) + 1-phosphatidyl-1D-myo-inositol (1-16:1, 2-18:1) => inositol phosphomannosylinositol phosphoceramide B (C26) + diglyceride (1-16:1, 2-18:1) | cytoplasm | - | IPT1 [YDR072C] | -
inositolphosphotransferase (PI (1-18:0, 2-18:1) MIPC-B (C26)) | mannosylinositol phosphorylceramide B (C26) + 1-phosphatidyl-1D-myo-inositol (1-18:0, 2-18:1) => inositol phosphomannosylinositol phosphoceramide B (C26) + diglyceride (1-18:0, 2-18:1) | cytoplasm | - | IPT1 [YDR072C] | -
inositolphosphotransferase (PI (1-18:1, 2-18:1) MIPC-B (C26)) | mannosylinositol phosphorylceramide B (C26) + 1-phosphatidyl-1D-myo-inositol (1-18:1, 2-18:1) => inositol phosphomannosylinositol phosphoceramide B (C26) + diglyceride (1-18:1, 2-18:1) | cytoplasm | - | IPT1 [YDR072C] | -
inositolphosphotransferase (PI (1-16:0, 2-16:1) MIPC-C (C24)) | mannosylinositol phosphorylceramide C (C24) + 1-phosphatidyl-1D-myo-inositol (1-16:0, 2-16:1) => inositol phosphomannosylinositol phosphoceramide C (C24) + diglyceride (1-16:0, 2-16:1) | cytoplasm | - | IPT1 [YDR072C] | -
inositolphosphotransferase (PI (1-16:1, 2-16:1) MIPC-C (C24)) | mannosylinositol phosphorylceramide C (C24) + 1-phosphatidyl-1D-myo-inositol (1-16:1, 2-16:1) => inositol phosphomannosylinositol phosphoceramide C (C24) + diglyceride (1-16:1, 2-16:1) | cytoplasm | - | IPT1 [YDR072C] | -
inositolphosphotransferase (PI (1-18:0, 2-16:1) MIPC-C (C24)) | mannosylinositol phosphorylceramide C (C24) + 1-phosphatidyl-1D-myo-inositol (1-18:0, 2-16:1) => inositol phosphomannosylinositol phosphoceramide C (C24) + diglyceride (1-18:0, 2-16:1) | cytoplasm | - | IPT1 [YDR072C] | -
inositolphosphotransferase (PI (1-18:1, 2-16:1) MIPC-C (C24)) | mannosylinositol phosphorylceramide C (C24) + 1-phosphatidyl-1D-myo-inositol (1-18:1, 2-16:1) => inositol phosphomannosylinositol phosphoceramide C (C24) + diglyceride (1-18:1, 2-16:1) | cytoplasm | - | IPT1 [YDR072C] | -
inositolphosphotransferase (PI (1-16:0, 2-18:1) MIPC-C (C24)) | mannosylinositol phosphorylceramide C (C24) + 1-phosphatidyl-1D-myo-inositol (1-16:0, 2-18:1) => inositol phosphomannosylinositol phosphoceramide C (C24) + diglyceride (1-16:0, 2-18:1) | cytoplasm | - | IPT1 [YDR072C] | -
inositolphosphotransferase (PI (1-16:1, 2-18:1) MIPC-C (C24)) | mannosylinositol phosphorylceramide C (C24) + 1-phosphatidyl-1D-myo-inositol (1-16:1, 2-18:1) => inositol phosphomannosylinositol phosphoceramide C (C24) + diglyceride (1-16:1, 2-18:1) | cytoplasm | - | IPT1 [YDR072C] | -
inositolphosphotransferase (PI (1-18:0, 2-18:1) MIPC-C (C24)) | mannosylinositol phosphorylceramide C (C24) + 1-phosphatidyl-1D-myo-inositol (1-18:0, 2-18:1) => inositol phosphomannosylinositol phosphoceramide C (C24) + diglyceride (1-18:0, 2-18:1) | cytoplasm | - | IPT1 [YDR072C] | -
inositolphosphotransferase (PI (1-18:1, 2-18:1) MIPC-C (C24)) | mannosylinositol phosphorylceramide C (C24) + 1-phosphatidyl-1D-myo-inositol (1-18:1, 2-18:1) => inositol phosphomannosylinositol phosphoceramide C (C24) + diglyceride (1-18:1, 2-18:1) | cytoplasm | - | IPT1 [YDR072C] | -
inositolphosphotransferase (PI (1-16:0, 2-16:1) MIPC-C (C26)) | mannosylinositol phosphorylceramide C (C26) + 1-phosphatidyl-1D-myo-inositol (1-16:0, 2-16:1) => inositol phosphomannosylinositol phosphoceramide C (C26) + diglyceride (1-16:0, 2-16:1) | cytoplasm | - | IPT1 [YDR072C] | -
inositolphosphotransferase (PI (1-16:1, 2-16:1) MIPC-C (C26)) | mannosylinositol phosphorylceramide C (C26) + 1-phosphatidyl-1D-myo-inositol (1-16:1, 2-16:1) => inositol phosphomannosylinositol phosphoceramide C (C26) + diglyceride (1-16:1, 2-16:1) | cytoplasm | - | IPT1 [YDR072C] | -
inositolphosphotransferase (PI (1-18:0, 2-16:1) MIPC-C (C26)) | mannosylinositol phosphorylceramide C (C26) + 1-phosphatidyl-1D-myo-inositol (1-18:0, 2-16:1) => inositol phosphomannosylinositol phosphoceramide C (C26) + diglyceride (1-18:0, 2-16:1) | cytoplasm | - | IPT1 [YDR072C] | -
inositolphosphotransferase (PI (1-18:1, 2-16:1) MIPC-C (C26)) | mannosylinositol phosphorylceramide C (C26) + 1-phosphatidyl-1D-myo-inositol (1-18:1, 2-16:1) => inositol phosphomannosylinositol phosphoceramide C (C26) + diglyceride (1-18:1, 2-16:1) | cytoplasm | - | IPT1 [YDR072C] | -
inositolphosphotransferase (PI (1-16:0, 2-18:1) MIPC-C (C26)) | mannosylinositol phosphorylceramide C (C26) + 1-phosphatidyl-1D-myo-inositol (1-16:0, 2-18:1) => inositol phosphomannosylinositol phosphoceramide C (C26) + diglyceride (1-16:0, 2-18:1) | cytoplasm | - | IPT1 [YDR072C] | -
inositolphosphotransferase (PI (1-16:1, 2-18:1) MIPC-C (C26)) | mannosylinositol phosphorylceramide C (C26) + 1-phosphatidyl-1D-myo-inositol (1-16:1, 2-18:1) => inositol phosphomannosylinositol phosphoceramide C (C26) + diglyceride (1-16:1, 2-18:1) | cytoplasm | - | IPT1 [YDR072C] | -
inositolphosphotransferase (PI (1-18:0, 2-18:1) MIPC-C (C26)) | mannosylinositol phosphorylceramide C (C26) + 1-phosphatidyl-1D-myo-inositol (1-18:0, 2-18:1) => inositol phosphomannosylinositol phosphoceramide C (C26) + diglyceride (1-18:0, 2-18:1) | cytoplasm | - | IPT1 [YDR072C] | -
inositolphosphotransferase (PI (1-18:1, 2-18:1) MIPC-C (C26)) | mannosylinositol phosphorylceramide C (C26) + 1-phosphatidyl-1D-myo-inositol (1-18:1, 2-18:1) => inositol phosphomannosylinositol phosphoceramide C (C26) + diglyceride (1-18:1, 2-18:1) | cytoplasm | - | IPT1 [YDR072C] | -
inositolphosphotransferase (PI (1-16:0, 2-16:1) MIPC-D (C24)) | mannosylinositol phosphorylceramide D (C24) + 1-phosphatidyl-1D-myo-inositol (1-16:0, 2-16:1) => inositol phosphomannosylinositol phosphoceramide D (C24) + diglyceride (1-16:0, 2-16:1) | cytoplasm | - | IPT1 [YDR072C] | -
inositolphosphotransferase (PI (1-16:1, 2-16:1) MIPC-D (C24)) | mannosylinositol phosphorylceramide D (C24) + 1-phosphatidyl-1D-myo-inositol (1-16:1, 2-16:1) => inositol phosphomannosylinositol phosphoceramide D (C24) + diglyceride (1-16:1, 2-16:1) | cytoplasm | - | IPT1 [YDR072C] | -
inositolphosphotransferase (PI (1-18:0, 2-16:1) MIPC-D (C24)) | mannosylinositol phosphorylceramide D (C24) + 1-phosphatidyl-1D-myo-inositol (1-18:0, 2-16:1) => inositol phosphomannosylinositol phosphoceramide D (C24) + diglyceride (1-18:0, 2-16:1) | cytoplasm | - | IPT1 [YDR072C] | -
inositolphosphotransferase (PI (1-18:1, 2-16:1) MIPC-D (C24)) | mannosylinositol phosphorylceramide D (C24) + 1-phosphatidyl-1D-myo-inositol (1-18:1, 2-16:1) => inositol phosphomannosylinositol phosphoceramide D (C24) + diglyceride (1-18:1, 2-16:1) | cytoplasm | - | IPT1 [YDR072C] | -
inositolphosphotransferase (PI (1-16:0, 2-18:1) MIPC-D (C24)) | mannosylinositol phosphorylceramide D (C24) + 1-phosphatidyl-1D-myo-inositol (1-16:0, 2-18:1) => inositol phosphomannosylinositol phosphoceramide D (C24) + diglyceride (1-16:0, 2-18:1) | cytoplasm | - | IPT1 [YDR072C] | -
inositolphosphotransferase (PI (1-16:1, 2-18:1) MIPC-D (C24)) | mannosylinositol phosphorylceramide D (C24) + 1-phosphatidyl-1D-myo-inositol (1-16:1, 2-18:1) => inositol phosphomannosylinositol phosphoceramide D (C24) + diglyceride (1-16:1, 2-18:1) | cytoplasm | - | IPT1 [YDR072C] | -
inositolphosphotransferase (PI (1-18:0, 2-18:1) MIPC-D (C24)) | mannosylinositol phosphorylceramide D (C24) + 1-phosphatidyl-1D-myo-inositol (1-18:0, 2-18:1) => inositol phosphomannosylinositol phosphoceramide D (C24) + diglyceride (1-18:0, 2-18:1) | cytoplasm | - | IPT1 [YDR072C] | -
inositolphosphotransferase (PI (1-18:1, 2-18:1) MIPC-D (C24)) | mannosylinositol phosphorylceramide D (C24) + 1-phosphatidyl-1D-myo-inositol (1-18:1, 2-18:1) => inositol phosphomannosylinositol phosphoceramide D (C24) + diglyceride (1-18:1, 2-18:1) | cytoplasm | - | IPT1 [YDR072C] | -
inositolphosphotransferase (PI (1-16:0, 2-16:1) MIPC-D (C26)) | mannosylinositol phosphorylceramide D (C26) + 1-phosphatidyl-1D-myo-inositol (1-16:0, 2-16:1) => inositol phosphomannosylinositol phosphoceramide D (C26) + diglyceride (1-16:0, 2-16:1) | cytoplasm | - | IPT1 [YDR072C] | -
inositolphosphotransferase (PI (1-16:1, 2-16:1) MIPC-D (C26)) | mannosylinositol phosphorylceramide D (C26) + 1-phosphatidyl-1D-myo-inositol (1-16:1, 2-16:1) => inositol phosphomannosylinositol phosphoceramide D (C26) + diglyceride (1-16:1, 2-16:1) | cytoplasm | - | IPT1 [YDR072C] | -
inositolphosphotransferase (PI (1-18:0, 2-16:1) MIPC-D (C26)) | mannosylinositol phosphorylceramide D (C26) + 1-phosphatidyl-1D-myo-inositol (1-18:0, 2-16:1) => inositol phosphomannosylinositol phosphoceramide D (C26) + diglyceride (1-18:0, 2-16:1) | cytoplasm | - | IPT1 [YDR072C] | -
inositolphosphotransferase (PI (1-18:1, 2-16:1) MIPC-D (C26)) | mannosylinositol phosphorylceramide D (C26) + 1-phosphatidyl-1D-myo-inositol (1-18:1, 2-16:1) => inositol phosphomannosylinositol phosphoceramide D (C26) + diglyceride (1-18:1, 2-16:1) | cytoplasm | - | IPT1 [YDR072C] | -
inositolphosphotransferase (PI (1-16:0, 2-18:1) MIPC-D (C26)) | mannosylinositol phosphorylceramide D (C26) + 1-phosphatidyl-1D-myo-inositol (1-16:0, 2-18:1) => inositol phosphomannosylinositol phosphoceramide D (C26) + diglyceride (1-16:0, 2-18:1) | cytoplasm | - | IPT1 [YDR072C] | -
inositolphosphotransferase (PI (1-16:1, 2-18:1) MIPC-D (C26)) | mannosylinositol phosphorylceramide D (C26) + 1-phosphatidyl-1D-myo-inositol (1-16:1, 2-18:1) => inositol phosphomannosylinositol phosphoceramide D (C26) + diglyceride (1-16:1, 2-18:1) | cytoplasm | - | IPT1 [YDR072C] | -
inositolphosphotransferase (PI (1-18:0, 2-18:1) MIPC-D (C26)) | mannosylinositol phosphorylceramide D (C26) + 1-phosphatidyl-1D-myo-inositol (1-18:0, 2-18:1) => inositol phosphomannosylinositol phosphoceramide D (C26) + diglyceride (1-18:0, 2-18:1) | cytoplasm | - | IPT1 [YDR072C] | -
inositolphosphotransferase (PI (1-18:1, 2-18:1) MIPC-D (C26)) | mannosylinositol phosphorylceramide D (C26) + 1-phosphatidyl-1D-myo-inositol (1-18:1, 2-18:1) => inositol phosphomannosylinositol phosphoceramide D (C26) + diglyceride (1-18:1, 2-18:1) | cytoplasm | - | IPT1 [YDR072C] | -
IPC synthase (PI (1-16:1, 2-18:1) ceramide-1 (C24)) | ceramide-1 (C24) + 1-phosphatidyl-1D-myo-inositol (1-16:1, 2-18:1) => inositol-P-ceramide A (C24) + diglyceride (1-16:1, 2-18:1) | cytoplasm | - | KEI1 [YDR367W] and AUR1 [YKL004W] | -
IPC synthase (PI (1-18:1, 2-18:1) ceramide-1 (C26)) | ceramide-1 (C26) + 1-phosphatidyl-1D-myo-inositol (1-18:1, 2-18:1) => inositol-P-ceramide A (C26) + diglyceride (1-18:1, 2-18:1) | cytoplasm | - | KEI1 [YDR367W] and AUR1 [YKL004W] | -
IPC synthase (PI (1-18:1, 2-18:1) ceramide-3 (C26)) | ceramide-3 (C26) + 1-phosphatidyl-1D-myo-inositol (1-18:1, 2-18:1) => inositol-P-ceramide C (C26) + diglyceride (1-18:1, 2-18:1) | cytoplasm | - | KEI1 [YDR367W] and AUR1 [YKL004W] | -

Subsystem: Sphingoglycolipid metabolism